blankName (JBiaggi/GECKO): Transport, ER to Golgi
Organism: Yarrowia lipolytica CLIB122
80 reactions.

1. ceramide-2' (sphinganine:n-C24:0OH) transport (1121)
   ceramide-2'-(C24) [endoplasmic reticulum] -> ceramide-2'-(C24) [Golgi]

2. ceramide-2' (sphinganine:n-C24:0OH) transport (reversible) (1121_REV)
   ceramide-2'-(C24) [Golgi] -> ceramide-2'-(C24) [endoplasmic reticulum]

3. ceramide-2' (sphinganine:n-C26:0OH) transport (1122)
   ceramide-2'-(C26) [endoplasmic reticulum] -> ceramide-2'-(C26) [Golgi]

4. ceramide-2' (sphinganine:n-C26:0OH) transport (reversible) (1122_REV)
   ceramide-2'-(C26) [Golgi] -> ceramide-2'-(C26) [endoplasmic reticulum]

5. ceramide-3 (Phytosphingosine:n-C24:0OH) transport (1123)
   ceramide-3-(C24) [endoplasmic reticulum] -> ceramide-3-(C24) [Golgi]

6. ceramide-3 (Phytosphingosine:n-C24:0OH) transport (reversible) (1123_REV)
   ceramide-3-(C24) [Golgi] -> ceramide-3-(C24) [endoplasmic reticulum]

7. ceramide-3 (Phytosphingosine:n-C26:0OH) transport (1124)
   ceramide-3-(C26) [endoplasmic reticulum] -> ceramide-3-(C26) [Golgi]

8. ceramide-3 (Phytosphingosine:n-C26:0OH) transport (reversible) (1124_REV)
   ceramide-3-(C26) [Golgi] -> ceramide-3-(C26) [endoplasmic reticulum]

9. ceramide transport (1676)
   ceramide-1-(C24) [Golgi] -> ceramide-1-(C24) [endoplasmic reticulum]

10. ceramide transport (reversible) (1676_REV)
   ceramide-1-(C24) [endoplasmic reticulum] -> ceramide-1-(C24) [Golgi]

11. ceramide transport (1677)
   ceramide-2-(C24) [Golgi] -> ceramide-2-(C24) [endoplasmic reticulum]

12. ceramide transport (reversible) (1677_REV)
   ceramide-2-(C24) [endoplasmic reticulum] -> ceramide-2-(C24) [Golgi]

13. ceramide transport (1678)
   ceramide-4-(C24) [Golgi] -> ceramide-4-(C24) [endoplasmic reticulum]

14. ceramide transport (reversible) (1678_REV)
   ceramide-4-(C24) [endoplasmic reticulum] -> ceramide-4-(C24) [Golgi]

15. ceramide transport (1679)
   ceramide-1-(C26) [Golgi] -> ceramide-1-(C26) [endoplasmic reticulum]

16. ceramide transport (reversible) (1679_REV)
   ceramide-1-(C26) [endoplasmic reticulum] -> ceramide-1-(C26) [Golgi]

17. ceramide transport (1680)
   ceramide-2-(C26) [Golgi] -> ceramide-2-(C26) [endoplasmic reticulum]

18. ceramide transport (reversible) (1680_REV)
   ceramide-2-(C26) [endoplasmic reticulum] -> ceramide-2-(C26) [Golgi]

19. ceramide transport (1681)
   ceramide-4-(C26) [Golgi] -> ceramide-4-(C26) [endoplasmic reticulum]

20. ceramide transport (reversible) (1681_REV)
   ceramide-4-(C26) [endoplasmic reticulum] -> ceramide-4-(C26) [Golgi]

21. IPC transport (1851)
   inositol-P-ceramide A (C24) [Golgi] -> inositol-P-ceramide A (C24) [endoplasmic reticulum]

22. IPC transport (reversible) (1851_REV)
   inositol-P-ceramide A (C24) [endoplasmic reticulum] -> inositol-P-ceramide A (C24) [Golgi]

23. IPC transport (1852)
   inositol-P-ceramide B (C24) [Golgi] -> inositol-P-ceramide B (C24) [endoplasmic reticulum]

24. IPC transport (reversible) (1852_REV)
   inositol-P-ceramide B (C24) [endoplasmic reticulum] -> inositol-P-ceramide B (C24) [Golgi]

25. IPC transport (1853)
   inositol-P-ceramide B' (C24) [Golgi] -> inositol-P-ceramide B' (C24) [endoplasmic reticulum]

26. IPC transport (reversible) (1853_REV)
   inositol-P-ceramide B' (C24) [endoplasmic reticulum] -> inositol-P-ceramide B' (C24) [Golgi]

27. IPC transport (1854)
   inositol-P-ceramide C (C24) [Golgi] -> inositol-P-ceramide C (C24) [endoplasmic reticulum]

28. IPC transport (reversible) (1854_REV)
   inositol-P-ceramide C (C24) [endoplasmic reticulum] -> inositol-P-ceramide C (C24) [Golgi]

29. IPC transport (1855)
   inositol-P-ceramide D (C24) [Golgi] -> inositol-P-ceramide D (C24) [endoplasmic reticulum]

30. IPC transport (reversible) (1855_REV)
   inositol-P-ceramide D (C24) [endoplasmic reticulum] -> inositol-P-ceramide D (C24) [Golgi]

31. IPC transport (1856)
   inositol-P-ceramide A (C26) [Golgi] -> inositol-P-ceramide A (C26) [endoplasmic reticulum]

32. IPC transport (reversible) (1856_REV)
   inositol-P-ceramide A (C26) [endoplasmic reticulum] -> inositol-P-ceramide A (C26) [Golgi]

33. IPC transport (1857)
   inositol-P-ceramide B (C26) [Golgi] -> inositol-P-ceramide B (C26) [endoplasmic reticulum]

34. IPC transport (reversible) (1857_REV)
   inositol-P-ceramide B (C26) [endoplasmic reticulum] -> inositol-P-ceramide B (C26) [Golgi]

35. IPC transport (1858)
   inositol-P-ceramide B' (C26) [Golgi] -> inositol-P-ceramide B' (C26) [endoplasmic reticulum]

36. IPC transport (reversible) (1858_REV)
   inositol-P-ceramide B' (C26) [endoplasmic reticulum] -> inositol-P-ceramide B' (C26) [Golgi]

37. IPC transport (1859)
   inositol-P-ceramide C (C26) [Golgi] -> inositol-P-ceramide C (C26) [endoplasmic reticulum]

38. IPC transport (reversible) (1859_REV)
   inositol-P-ceramide C (C26) [endoplasmic reticulum] -> inositol-P-ceramide C (C26) [Golgi]

39. IPC transport (1860)
   inositol-P-ceramide D (C26) [Golgi] -> inositol-P-ceramide D (C26) [endoplasmic reticulum]

40. IPC transport (reversible) (1860_REV)
   inositol-P-ceramide D (C26) [endoplasmic reticulum] -> inositol-P-ceramide D (C26) [Golgi]

41. M(IP)2C transport (1920)
   inositol phosphomannosylinositol phosphoceramide A (C24) [Golgi] -> inositol phosphomannosylinositol phosphoceramide A (C24) [endoplasmic reticulum]

42. M(IP)2C transport (reversible) (1920_REV)
   inositol phosphomannosylinositol phosphoceramide A (C24) [endoplasmic reticulum] -> inositol phosphomannosylinositol phosphoceramide A (C24) [Golgi]

43. M(IP)2C transport (1921)
   inositol phosphomannosylinositol phosphoceramide B (C24) [Golgi] -> inositol phosphomannosylinositol phosphoceramide B (C24) [endoplasmic reticulum]

44. M(IP)2C transport (reversible) (1921_REV)
   inositol phosphomannosylinositol phosphoceramide B (C24) [endoplasmic reticulum] -> inositol phosphomannosylinositol phosphoceramide B (C24) [Golgi]

45. M(IP)2C transport (1922)
   inositol phosphomannosylinositol phosphoceramide B' (C24) [Golgi] -> inositol phosphomannosylinositol phosphoceramide B' (C24) [endoplasmic reticulum]

46. M(IP)2C transport (reversible) (1922_REV)
   inositol phosphomannosylinositol phosphoceramide B' (C24) [endoplasmic reticulum] -> inositol phosphomannosylinositol phosphoceramide B' (C24) [Golgi]

47. M(IP)2C transport (1923)
   inositol phosphomannosylinositol phosphoceramide C (C24) [Golgi] -> inositol phosphomannosylinositol phosphoceramide C (C24) [endoplasmic reticulum]

48. M(IP)2C transport (reversible) (1923_REV)
   inositol phosphomannosylinositol phosphoceramide C (C24) [endoplasmic reticulum] -> inositol phosphomannosylinositol phosphoceramide C (C24) [Golgi]

49. M(IP)2C transport (1924)
   inositol phosphomannosylinositol phosphoceramide D (C24) [Golgi] -> inositol phosphomannosylinositol phosphoceramide D (C24) [endoplasmic reticulum]

50. M(IP)2C transport (reversible) (1924_REV)
   inositol phosphomannosylinositol phosphoceramide D (C24) [endoplasmic reticulum] -> inositol phosphomannosylinositol phosphoceramide D (C24) [Golgi]

51. M(IP)2C transport (1925)
   inositol phosphomannosylinositol phosphoceramide A (C26) [Golgi] -> inositol phosphomannosylinositol phosphoceramide A (C26) [endoplasmic reticulum]

52. M(IP)2C transport (reversible) (1925_REV)
   inositol phosphomannosylinositol phosphoceramide A (C26) [endoplasmic reticulum] -> inositol phosphomannosylinositol phosphoceramide A (C26) [Golgi]

53. M(IP)2C transport (1926)
   inositol phosphomannosylinositol phosphoceramide B (C26) [Golgi] -> inositol phosphomannosylinositol phosphoceramide B (C26) [endoplasmic reticulum]

54. M(IP)2C transport (reversible) (1926_REV)
   inositol phosphomannosylinositol phosphoceramide B (C26) [endoplasmic reticulum] -> inositol phosphomannosylinositol phosphoceramide B (C26) [Golgi]

55. M(IP)2C transport (1927)
   inositol phosphomannosylinositol phosphoceramide B' (C26) [Golgi] -> inositol phosphomannosylinositol phosphoceramide B' (C26) [endoplasmic reticulum]

56. M(IP)2C transport (reversible) (1927_REV)
   inositol phosphomannosylinositol phosphoceramide B' (C26) [endoplasmic reticulum] -> inositol phosphomannosylinositol phosphoceramide B' (C26) [Golgi]

57. M(IP)2C transport (1928)
   inositol phosphomannosylinositol phosphoceramide C (C26) [Golgi] -> inositol phosphomannosylinositol phosphoceramide C (C26) [endoplasmic reticulum]

58. M(IP)2C transport (reversible) (1928_REV)
   inositol phosphomannosylinositol phosphoceramide C (C26) [endoplasmic reticulum] -> inositol phosphomannosylinositol phosphoceramide C (C26) [Golgi]

59. M(IP)2C transport (1929)
   inositol phosphomannosylinositol phosphoceramide D (C26) [Golgi] -> inositol phosphomannosylinositol phosphoceramide D (C26) [endoplasmic reticulum]

60. M(IP)2C transport (reversible) (1929_REV)
   inositol phosphomannosylinositol phosphoceramide D (C26) [endoplasmic reticulum] -> inositol phosphomannosylinositol phosphoceramide D (C26) [Golgi]

61. MIPC transport (1937)
   mannosylinositol phosphorylceramide A (C24) [Golgi] -> mannosylinositol phosphorylceramide A (C24) [endoplasmic reticulum]

62. MIPC transport (reversible) (1937_REV)
   mannosylinositol phosphorylceramide A (C24) [endoplasmic reticulum] -> mannosylinositol phosphorylceramide A (C24) [Golgi]

63. MIPC transport (1938)
   mannosylinositol phosphorylceramide B (C24) [Golgi] -> mannosylinositol phosphorylceramide B (C24) [endoplasmic reticulum]

64. MIPC transport (reversible) (1938_REV)
   mannosylinositol phosphorylceramide B (C24) [endoplasmic reticulum] -> mannosylinositol phosphorylceramide B (C24) [Golgi]

65. MIPC transport (1939)
   mannosylinositol phosphorylceramide B' (C24) [Golgi] -> mannosylinositol phosphorylceramide B' (C24) [endoplasmic reticulum]

66. MIPC transport (reversible) (1939_REV)
   mannosylinositol phosphorylceramide B' (C24) [endoplasmic reticulum] -> mannosylinositol phosphorylceramide B' (C24) [Golgi]

67. MIPC transport (1940)
   mannosylinositol phosphorylceramide C (C24) [Golgi] -> mannosylinositol phosphorylceramide C (C24) [endoplasmic reticulum]

68. MIPC transport (reversible) (1940_REV)
   mannosylinositol phosphorylceramide C (C24) [endoplasmic reticulum] -> mannosylinositol phosphorylceramide C (C24) [Golgi]

69. MIPC transport (1941)
   mannosylinositol phosphorylceramide D (C24) [Golgi] -> mannosylinositol phosphorylceramide D (C24) [endoplasmic reticulum]

70. MIPC transport (reversible) (1941_REV)
   mannosylinositol phosphorylceramide D (C24) [endoplasmic reticulum] -> mannosylinositol phosphorylceramide D (C24) [Golgi]

71. MIPC transport (1942)
   mannosylinositol phosphorylceramide A (C26) [Golgi] -> mannosylinositol phosphorylceramide A (C26) [endoplasmic reticulum]

72. MIPC transport (reversible) (1942_REV)
   mannosylinositol phosphorylceramide A (C26) [endoplasmic reticulum] -> mannosylinositol phosphorylceramide A (C26) [Golgi]

73. MIPC transport (1943)
   mannosylinositol phosphorylceramide B (C26) [Golgi] -> mannosylinositol phosphorylceramide B (C26) [endoplasmic reticulum]

74. MIPC transport (reversible) (1943_REV)
   mannosylinositol phosphorylceramide B (C26) [endoplasmic reticulum] -> mannosylinositol phosphorylceramide B (C26) [Golgi]

75. MIPC transport (1944)
   mannosylinositol phosphorylceramide B' (C26) [Golgi] -> mannosylinositol phosphorylceramide B' (C26) [endoplasmic reticulum]

76. MIPC transport (reversible) (1944_REV)
   mannosylinositol phosphorylceramide B' (C26) [endoplasmic reticulum] -> mannosylinositol phosphorylceramide B' (C26) [Golgi]

77. MIPC transport (1945)
   mannosylinositol phosphorylceramide C (C26) [Golgi] -> mannosylinositol phosphorylceramide C (C26) [endoplasmic reticulum]

78. MIPC transport (reversible) (1945_REV)
   mannosylinositol phosphorylceramide C (C26) [endoplasmic reticulum] -> mannosylinositol phosphorylceramide C (C26) [Golgi]

79. MIPC transport (1946)
   mannosylinositol phosphorylceramide D (C26) [Golgi] -> mannosylinositol phosphorylceramide D (C26) [endoplasmic reticulum]

80. MIPC transport (reversible) (1946_REV)
   mannosylinositol phosphorylceramide D (C26) [endoplasmic reticulum] -> mannosylinositol phosphorylceramide D (C26) [Golgi]